Benzoate degradation in Acinetobacter equi
Subsystem of KBase model GCF_001307195.1, a genome-scale metabolic model of Acinetobacter equi. It holds 8 reactions and 10 genes.
The model file names no subsystems; reactions are grouped by the subsystem or pathway that their identifiers have in BiGG, VMH, KEGG or MetaCyc, so a group may be only a fragment of its pathway.

1. benzoate 1,2-dioxygenase, EC 1.14.12.10
   NADH + O2 + H+ + Benzoate => NAD + cis-1,2-dihydroxybenzoate  (cytosol)
   Genes: AOY20_RS11295 or AOY20_RS11300

2. (1R,6S)-1,6-dihydroxycyclohexa-2,4-diene-1-carboxylate:NAD+ oxidoreductase (decarboxylating), EC 1.3.1.25
   NAD + cis-1,2-dihydroxybenzoate => NADH + CO2 + Catechol  (cytosol)
   Genes: AOY20_RS11285

3. Catechol:oxygen 1,2-oxidoreductase(decyclizing), EC 1.13.11.1
   O2 + Catechol => 2 H+ + cis,cis-Muconate  (cytosol)
   Genes: AOY20_RS11305

4. Protocatechuate:oxygen 3,4-oxidoreductase (decyclizing), EC 1.13.11.3
   O2 + Protocatechuate => 2 H+ + 3-Carboxy-cis,cis-muconate  (cytosol)
   Genes: AOY20_RS07220 or AOY20_RS07215

5. 2-Carboxy-2,5-dihydro-5-oxofuran-2-acetate lyase (decyclizing), EC 5.5.1.2
   4-Carboxymuconolactone <=> H+ + 3-Carboxy-cis,cis-muconate  (cytosol)
   Genes: AOY20_RS07200

6. 4-Carboxymuconolactone carboxy-lyase, EC 4.1.1.44
   H+ + 4-Carboxymuconolactone => CO2 + 3-oxoadipate-enol-lactone  (cytosol)
   Genes: AOY20_RS07210

7. 4-Carboxymethylbut-3-en-4-olide enol-lactonohydrolase, EC 3.1.1.24
   H2O + 3-oxoadipate-enol-lactone => H+ + 3-Oxoadipate  (cytosol)
   Genes: AOY20_RS07205 and AOY20_RS11260

8. rxn03898, EC 1.14.12.10
   NADPH + O2 + H+ + Benzoate => NADP + cis-1,2-dihydroxybenzoate  (cytosol)
   Genes: AOY20_RS11295 or AOY20_RS11300

Genes: AOY20_RS11285, AOY20_RS11305, AOY20_RS11295, AOY20_RS11300, AOY20_RS07220, AOY20_RS07215, AOY20_RS07210, AOY20_RS07200, AOY20_RS07205, AOY20_RS11260